One subsystem of AGORA2 Streptococcus mutans ST1, a genome-scale metabolic model of Streptococcus mutans ST1, version 2.01: 55 reactions and 46 genes.

1. Adenylate Kinase, EC 2.7.4.3
   AMP + ATP <=> 2 ADP  (cytosol)
   Genes: 857118.3.1064_17.peg
   Rhea 12976; KEGG R00127; MetaNetX MNXR95450

2. adenylate kinase (dTTP)
   AMP + dTTP <=> ADP + dTDP  (cytosol)
   Genes: 857118.3.1064_17.peg

3. Adentylate Kinase (GTP), EC 2.7.4.10, 2.7.4.4
   AMP + GTP <=> ADP + GDP  (cytosol)
   Genes: 857118.3.1064_17.peg
   MetaNetX MNXR95452

4. Adenylate Cyclase, EC 4.6.1.1
   ATP => 3,5-cyclic AMP(1-) + Diphosphate  (cytosol)
   Genes: (SMU83_RS01320 or I6L88_RS04170) or (I6L88_RS04170 or SMU83_RS01320)
   Rhea 15392; KEGG R00089; MetaNetX MNXR95444

5. ADPribose Diphosphatase, EC 3.6.1.13
   ADPribose + H2O => AMP + 2 H+ + alpha-D-Ribose 5-phosphate  (cytosol)
   Genes: SMU83_RS00400 or WP_002263556.1 or I6L88_RS01585 or SMU83_RS08725
   MetaNetX MNXR95480

6. Adenylosuccinate Synthase, EC 6.3.4.4
   L-aspartate + GTP + IMP => N6-(1,2-Dicarboxyethyl)-AMP + GDP + 2 H+ + phosphate  (cytosol)
   Genes: 857118.3.1488.peg
   Rhea 15756; KEGG R01135; MetaNetX MNXR95495

7. 3, 5-Bisphosphate Nucleotidase, EC 3.1.3.7, 3.1.3.97
   H2O + adenosine 3,5-bismonophosphate(4-) => AMP + phosphate  (cytosol)
   Rhea 10043; KEGG R00188; MetaNetX MNXR96321

8. CTP Synthase (NH3), EC 6.3.4.2
   ATP + Ammonium + UTP => ADP + CTP + 2 H+ + phosphate  (cytosol)
   Genes: SMU83_RS00465 or (SMU83_RS06540 or WP_002271220.1)
   Rhea 16600; KEGG R00571; MetaNetX MNXR96944

9. adenylate kinase (CTP)
   AMP + CTP <=> ADP + CDP  (cytosol)
   Genes: 857118.3.1064_17.peg

10. Cytidylate Kinase (CMP), EC 2.7.4.14, 2.7.4.25
   ATP + CMP <=> ADP + CDP  (cytosol)
   Genes: SMU83_RS09075 or cmk
   Rhea 11603; KEGG R00512; MetaNetX MNXR97047

11. Ribonucleoside-Diphosphate Reductase (CDP), EC 1.17.4.1
   CDP + Reduced thioredoxin => dCDP + H2O + Oxidized thioredoxin  (cytosol)
   Genes: SMU83_RS08315 and SMU83_RS08995 and SMU83_RS08320
   KEGG R02024; MetaNetX MNXR104064

12. adenylate kinase (dCTP)
   AMP + dCTP <=> ADP + dCDP  (cytosol)
   Genes: 857118.3.1064_17.peg

13. Cytidylate Kinase (dCMP), EC 2.7.4.13, 2.7.4.14, 2.7.4.25
   ATP + dCMP <=> ADP + dCDP  (cytosol)
   Genes: SMU83_RS09075 or cmk
   Rhea 25097; KEGG R01665; MetaNetX MNXR97053

14. ribonucleoside-triphosphate reductase (CTP), EC 1.17.4.2
   CTP + Reduced thioredoxin => dCTP + H2O + Oxidized thioredoxin  (cytosol)
   Genes: SMU83_RS03130
   KEGG R02022; MetaNetX MNXR104076

15. ATPcytidine 5-Phosphotransferase, EC 2.7.1.213, 2.7.1.48
   ATP + Cytidine => ADP + CMP + H+  (cytosol)
   Genes: SMU83_RS01200 or WP_002262709.1
   Rhea 24677; KEGG R00513; MetaNetX MNXR97041

16. cytidine kinase (GTP), EC 2.7.1.213, 2.7.1.48
   Cytidine + GTP => CMP + GDP + H+  (cytosol)
   Genes: SMU83_RS01200 or WP_002262709.1
   Rhea 28165; KEGG R00517; MetaNetX MNXR97042

17. ITPcytidine 5-phosphotransferase, EC 2.7.4.14
   Cytidine + ITP(3-) => CMP + H+ + IDP(3-)  (cytosol)
   Genes: SMU83_RS09075 or cmk
   MetaNetX MNXR73711

18. UTPcytidine 5-phosphotransferase, EC 2.7.1.48
   Cytidine + UTP => CMP + H+ + UDP  (cytosol)
   Genes: SMU83_RS01200 or WP_002262709.1
   MetaNetX MNXR73672

19. Deoxyguanylate Kinase (dGMP:ATP), EC 2.7.4.12, 2.7.4.13, 2.7.4.8
   ATP + dGMP <=> ADP + dGDP  (cytosol)
   Genes: (WP_002268937.1 or SMU83_RS05195) or (WP_002268937.1 or SMU83_RS05195)
   Rhea 12700; KEGG R02090; MetaNetX MNXR97320

20. adenylate kinase (dGTP)
   AMP + dGTP <=> ADP + dGDP  (cytosol)
   Genes: 857118.3.1064_17.peg

21. Deoxyuridine Kinase (ATP:Deoxyuridine), EC 2.7.1.145, 2.7.1.21
   ATP + Deoxyuridine => ADP + dUMP + H+  (cytosol)
   Genes: SMU83_RS03685 or WP_002262254.1
   Rhea 28209; KEGG R02099; MetaNetX MNXR97817

22. Thymidylate Synthase, EC 2.1.1.45
   dUMP + 5,10-Methylenetetrahydrofolate => 7,8-Dihydrofolate + dTMP  (cytosol)
   Genes: 857118.3.804_20.peg
   KEGG R02101; MetaNetX MNXR104889

23. DTMP Kinase, EC 2.7.4.12, 2.7.4.13, 2.7.4.9
   ATP + dTMP => ADP + dTDP  (cytosol)
   Genes: SMU83_RS07780 or WP_002351814.1
   Rhea 13520; KEGG R02094; MetaNetX MNXR97804

24. ATP:dUMP Phosphotransferase, EC 3.2.1.18
   ATP + dUMP <=> ADP + dUDP  (cytosol)
   Genes: (WP_002268937.1 or SMU83_RS05195) or WP_002351814.1
   MetaNetX MNXR70065

25. adenylate kinase (dUTP)
   AMP + dUTP <=> ADP + dUDP  (cytosol)
   Genes: 857118.3.1064_17.peg

26. Deoxyuridine Phosphorylase, EC 2.4.2.1, 2.4.2.2, 2.4.2.3, 2.4.2.4
   Deoxyuridine + phosphate <=> 2-Deoxy-D-ribose 1-phosphate + uracil  (cytosol)
   Genes: (SMU83_RS00805 or SMU83_RS00795) or (SMU83_RS03845 or WP_002297051.1) or (WP_002268687.1 or WP_019315325.1 or WP_002263213.1)
   Rhea 22827; KEGG R02484; MetaNetX MNXR97818

27. IMP Dehydrogenase, EC 1.1.1.205
   H2O + IMP + NAD+ => H+ + NADH + Xanthosine 5-phosphate  (cytosol)
   Genes: 857118.3.1220_19.peg
   Rhea 11711; KEGG R01130; MetaNetX MNXR100830

28. GMP Synthase, EC 6.3.5.2
   ATP + L-glutamine + H2O + Xanthosine 5-phosphate => AMP + L-glutamate + GMP + 2 H+ + Diphosphate  (cytosol)
   Genes: 857118.3.671_17.peg
   Rhea 11683; KEGG R01231; MetaNetX MNXR100384

29. Guanylate Kinase (GMP:ATP), EC 2.7.4.8
   ATP + GMP <=> ADP + GDP  (cytosol)
   Genes: (SMU83_RS05195 or WP_002268937.1) or (SMU83_RS05195 or WP_002268937.1)
   Rhea 20783; KEGG R00332; MetaNetX MNXR100144

30. guanylate kinase (GMPdATP), EC 2.7.4.8
   dATP + GMP <=> dADP + GDP  (cytosol)
   Genes: WP_002268937.1 or SMU83_RS05195
   MetaNetX MNXR69139

31. adenylate kinase (dATP)
   AMP + dATP <=> ADP + dADP  (cytosol)
   Genes: 857118.3.1064_17.peg

32. ATP:AMP Phosphotransferase Ec:2.7.4.11
   ATP + dAMP(2-) <=> ADP + dADP  (cytosol)
   Genes: SMU83_RS04355 or I6L88_RS07980
   MetaNetX MNXR68634

33. 5-Nucleotidase (GMP), EC 3.1.3.5
   GMP + H2O => Guanosine + phosphate  (cytosol)
   Genes: SMU83_RS02500
   Rhea 27717; KEGG R01227; MetaNetX MNXR100381

34. Guanosine Aminohydrolase, EC 3.5.4.15
   Guanosine + H2O + H+ <=> Ammonium + xanthosine  (cytosol)
   Genes: SMU83_RS05010 or WP_002296960.1
   KEGG R02145; MetaNetX MNXR105466

35. Purine-Nucleoside Phosphorylase (Xanthosine), EC 2.4.2.-, 2.4.2.1
   phosphate + xanthosine <=> alpha-D-Ribose 1-phosphate + Xanthine  (cytosol)
   Genes: (SMU83_RS00805 or SMU83_RS00795) or (WP_019315325.1 or WP_002263213.1 or WP_002268687.1)
   Rhea 27641; KEGG R02297; MetaNetX MNXR103349

36. Purine-Nucleoside Phosphorylase (Adenosine), EC 2.4.2.1
   Adenosine + phosphate <=> Adenine + alpha-D-Ribose 1-phosphate  (cytosol)
   Genes: (SMU83_RS00795 or SMU83_RS00805) or (WP_019315325.1 or WP_002263213.1 or WP_002268687.1)
   Rhea 27645; KEGG R01561; MetaNetX MNXR103343

37. 5-Nucleotidase (XMP), EC 3.1.3.5
   H2O + Xanthosine 5-phosphate => phosphate + xanthosine  (cytosol)
   Genes: SMU83_RS02500
   Rhea 28533; KEGG R02719; MetaNetX MNXR102029

38. Inosine hydrolase, EC 3.2.2.8
   H2O + Inosine => Hypoxanthine + D-ribose  (cytosol)
   Genes: WP_002296801.1
   MetaNetX MNXR69281

39. ATP:nucleoside-phosphate phosphotransferase
   ATP + Nucleoside phosphate <=> ADP + Nucleoside diphosphate  (cytosol)
   Genes: SMU83_RS05195 or WP_002268937.1

40. 5-Nucleotidase (dAMP), EC 3.1.3.5, 3.1.3.89
   dAMP(2-) + H2O => 2-deoxyadenosine + phosphate  (cytosol)
   Genes: SMU83_RS02500
   Rhea 29374; KEGG R02088; MetaNetX MNXR102036

41. Deoxyadenosine Deaminase, EC 3.5.4.4
   2-deoxyadenosine + H2O + H+ => Deoxyinosine + Ammonium  (cytosol)
   Genes: SMU83_RS04865 or WP_002267283.1
   Rhea 28193; KEGG R02556; MetaNetX MNXR97076

42. 5-Nucleotidase (AMP), EC 3.1.3.5
   AMP + H2O => Adenosine + phosphate  (cytosol)
   Genes: SMU83_RS02500
   Rhea 29378; KEGG R00183; MetaNetX MNXR102037

43. Adenosine Kinase, EC 2.7.1.20, 2.7.1.74
   Adenosine + ATP => ADP + AMP + H+  (cytosol)
   Genes: WP_032537791.1 or SMU83_RS08065
   Rhea 20827; KEGG R00185; MetaNetX MNXR95456

44. 5-Nucleotidase (dGMP), EC 3.1.3.5, 3.1.3.89
   dGMP + H2O => Deoxyguanosine + phosphate  (cytosol)
   Genes: SMU83_RS02500
   Rhea 29382; KEGG R01968; MetaNetX MNXR102038

45. Ribonucleoside-Diphosphate Reductase (ADP), EC 1.17.4.1
   ADP + Reduced thioredoxin => dADP + H2O + Oxidized thioredoxin  (cytosol)
   Genes: SMU83_RS08315 and SMU83_RS08995 and SMU83_RS08320
   KEGG R02017; MetaNetX MNXR104060

46. Ribonucleoside-Diphosphate Reductase (GDP), EC 1.17.4.1
   GDP + Reduced thioredoxin => dGDP + H2O + Oxidized thioredoxin  (cytosol)
   Genes: SMU83_RS08315 and SMU83_RS08995 and SMU83_RS08320
   KEGG R02019; MetaNetX MNXR104062

47. Ribonucleoside-Diphosphate Reductase (UDP), EC 1.17.4.1
   Reduced thioredoxin + UDP => dUDP + H2O + Oxidized thioredoxin  (cytosol)
   Genes: SMU83_RS08315 and SMU83_RS08995 and SMU83_RS08320
   KEGG R02018; MetaNetX MNXR104066

48. ribonucleoside-triphosphate reductase (ATP), EC 1.17.4.2
   ATP + Reduced thioredoxin => dATP + H2O + Oxidized thioredoxin  (cytosol)
   Genes: SMU83_RS03130
   KEGG R02014; MetaNetX MNXR104070

49. ribonucleoside-triphosphate reductase (GTP), EC 1.17.4.2
   GTP + Reduced thioredoxin => dGTP + H2O + Oxidized thioredoxin  (cytosol)
   Genes: SMU83_RS03130
   KEGG R02020; MetaNetX MNXR104073

50. Nucleoside triphosphate tripolyhydrolase, EC 3.1.5.1
   dGTP + H2O => Deoxyguanosine + triphosphate(5-)  (cytosol)
   Genes: SMU83_RS09170
   MetaNetX MNXR69563

51. adenylate kinase (Inorganic triphosphate), EC 2.7.4.3
   AMP + triphosphate(5-) <=> ADP + Diphosphate  (cytosol)
   Genes: I6L88_RS07980 or SMU83_RS04355
   MetaNetX MNXR480

52. ribonucleoside-triphosphate reductase (UTP), EC 1.17.4.2
   Reduced thioredoxin + UTP => dUTP + H2O + Oxidized thioredoxin  (cytosol)
   Genes: SMU83_RS03130
   KEGG R02023; MetaNetX MNXR104079

53. Thymidine Kinase (ATP:Thymidine), EC 2.7.1.145, 2.7.1.21
   ATP + Thymidine => ADP + dTMP + H+  (cytosol)
   Genes: SMU83_RS03685 or WP_002262254.1
   KEGG R01567; MetaNetX MNXR104885

54. UMP Kinase, EC 2.7.4.14, 2.7.4.22, 2.7.4.4
   ATP + UMP <=> ADP + UDP  (cytosol)
   Genes: (I6L88_RS07980 or SMU83_RS04355) or (WP_002268937.1 or SMU83_RS05195)
   KEGG R00158; MetaNetX MNXR105118

55. Uridine triphosphate:AMP phosphotransferase, EC 2.7.4.10
   AMP + UTP <=> ADP + UDP  (cytosol)
   Genes: 857118.3.1064_17.peg
   MetaNetX MNXR73615

Subsystem: Nucleotide interconversion